Cardiolipin Biosynthesis CL(14:0/17:0/18:0/i-21:0) (SMP0200337)

Organism: Homo sapiens
Category: Metabolic

Description:
Cardiolipin (CL) is an important component of the inner mitochondrial membrane where it constitutes about 20% of the total lipid composition. It is essential for the optimal function of numerous enzymes that are involved in mitochondrial energy metabolism (Wikipedia). Cardiolipin biosynthesis occurs mainly in the mitochondria, but there also exists an alternative synthesis route for CDP-diacylglycerol that takes place in the endoplasmic reticulum. This second route may supplement this pathway. All membrane-localized enzymes are coloured dark green in the image. First, dihydroxyacetone phosphate (or glycerone phosphate) from glycolysis is used by the cytosolic enzyme glycerol-3-phosphate dehydrogenase [NAD(+)] to synthesize sn-glycerol 3-phosphate. Second, the mitochondrial outer membrane enzyme glycerol-3-phosphate acyltransferase esterifies an acyl-group to the sn-1 position of sn-glycerol 3-phosphate to form 1-acyl-sn-glycerol 3-phosphate (lysophosphatidic acid or LPA). Third, the enzyme 1-acyl-sn-glycerol-3-phosphate acyltransferase converts LPA into phosphatidic acid (PA or 1,2-diacyl-sn-glycerol 3-phosphate) by esterifying an acyl-group to the sn-2 position of the glycerol backbone. PA is then transferred to the inner mitochondrial membrane to continue cardiolipin synthesis. Fourth, magnesium-dependent phosphatidate cytidylyltransferase catalyzes the conversion of PA into CDP-diacylglycerol. Fifth, CDP-diacylglycerol--glycerol-3-phosphate 3-phosphatidyltransferase synthesizes phosphatidylglycerophosphate (PGP). Sixth, phosphatidylglycerophosphatase and protein-tyrosine phosphatase dephosphorylates PGP to form phosphatidylglycerol (PG). Last, cardiolipin synthase catalyzes the synthesis of cardiolipin by transferring a phosphatidyl group from a second CDP-diacylglycerol to PG. It requires a divalent metal cation cofactor.

References:
PMID 16678169, PMID 21173190, PMID 22409430, PMID 18238778, PMID 24549054, PMID 7772607, PMID 14702039, PMID 17974005